AGORA2 Citrobacter freundii ATCC 8090: Vitamin B12 metabolism
Organism: Citrobacter freundii ATCC 8090
37 reactions and 44 genes.

reaction | equation | compartment | EC | gene rule | PMID
Cobinamide adenyltransferase | ATP + Cobinamide + H+ <=> Adenosyl cobinamide + triphosphate(5-) | cytosol | 2.5.1.17 | ((g.23271.CDS.2960 or g.23271.CDS.4021)) or ((g.23271.CDS.454 or g.23271.CDS.3682)) | -
Adenosyl cobinamide kinase | Adenosyl cobinamide + ATP => Adenosyl cobinamide phosphate + ADP + H+ | cytosol | 2.7.1.156 | ((g.23271.CDS.2740)) or ((g.23271.CDS.1229)) | -
Adenosyl cobinamide phosphate guanyltransferase | Adenosyl cobinamide phosphate + GTP + H+ => Adenosine-GDP-cobinamide + Diphosphate | cytosol | 2.7.1.156 | 1006003.3.peg.2434 | -
Adenosylcobalamin 5-phosphate synthase | Adenosine-GDP-cobinamide + N1-(alpha-D-ribosyl)-5,6-dimethylbenzimidazole => Adenosylcobalamin + GMP + H+ | cytosol | 3.1.3.73 | 1006003.3.peg.2435 | -
Adenosyl cobinamide kinase (GTP) | Adenosyl cobinamide + GTP => Adenosyl cobinamide phosphate + GDP + H+ | cytosol | 2.7.1.156 | ((g.23271.CDS.2740)) or ((g.23271.CDS.1229)) | -
NADH cobIIalamin oxidoreductase | 2 Cob(I)alamin + H+ + NAD+ <=> 2 Cob(II)alamin + NADH | cytosol | 1.16.1.4 | g.23271.CDS.2771 | -
Oxygen Independent coproporphyrinogen-III oxidase | 2 S-Adenosyl-L-methionine + Coproporphyrinogen III => 2 CO2 + 2 5-Deoxyadenosine + 2 L-methionine + Protoporphyrinogen IX | cytosol | 1.3.99.22 | g.23271.CDS.3699 | -
protoporphyrinogen oxidase (anaerobic) | 3 Fumarate + Protoporphyrinogen IX => Protoporphyrin + 3 Succinate | cytosol | 1.3.3.4 | g.23271.CDS.4527 | -
precorrin-3B C17-methyltransferase | S-Adenosyl-L-methionine + Precorrin 3B => S-Adenosyl-L-homocysteine + 3 H+ + Precorrin 4 | cytosol | 2.1.1.131 | g.23271.CDS.2569 | -
S adenosyl L methionine precorrin 1 C methyltransferase | S-Adenosyl-L-methionine + Precorrin 1 <=> S-Adenosyl-L-homocysteine + dihydrosirohydrochlorin | cytosol | - | g.23271.CDS.309 or g.23271.CDS.1984 | -
S adenosyl L methionine uroporphyrinogen III C methyltransferase | S-Adenosyl-L-methionine + Uroporphyrinogen III <=> S-Adenosyl-L-homocysteine + H+ + Precorrin 1 | cytosol | - | g.23271.CDS.309 or g.23271.CDS.1984 | -
precorrin-2 C20-methyltransferase | S-Adenosyl-L-methionine + dihydrosirohydrochlorin => S-Adenosyl-L-homocysteine + H+ + Precorrin 3 A | cytosol | 2.1.1.130 | g.23271.CDS.2125 | -
sirohydrochlorin cobaltochelatase | Co2+ + dihydrosirohydrochlorin => cobalt-precorrin 2 + 3 H+ | cytosol | 4.99.1.3 | 1006003.3.peg.1736 or 1006003.3.peg.2427 | -
precorrin-2 C20-methyltransferase | S-Adenosyl-L-methionine + cobalt-precorrin 2 => S-Adenosyl-L-homocysteine + cobalt-precorrin 3 + H+ | cytosol | 2.1.1.130 | 1006003.3.peg.2428 | -
precorrin-3B C17-methyltransferase | S-Adenosyl-L-methionine + cobalt-precorrin 3 => S-Adenosyl-L-homocysteine + cobalt-precorrin 4 | cytosol | 2.1.1.131 | 1006003.3.peg.2424 or 1006003.3.peg.2425 | -
precorrin-4 C11-methyltransferase | S-Adenosyl-L-methionine + cobalt-precorrin 4 => S-Adenosyl-L-homocysteine + cobalt-precorrin 5 + H+ | cytosol | 2.1.1.133 | 1006003.3.peg.2423 | -
Precorrin-5 C1-methyltransferase, step 1 | cobalt-precorrin 5 + H2O => Acetaldehyde + Cobalt-precorrin-5b + H+ | cytosol | - | g.23271.CDS.2745 | -
Precorrin-5 C1-methyltransferase, step 2 | S-Adenosyl-L-methionine + Cobalt-precorrin-5b => S-Adenosyl-L-homocysteine + cobalt-precorrin 6 | cytosol | - | g.23271.CDS.2154 | -
precorrin-6A reductase | cobalt-precorrin 6 + H+ + NADPH => cobalt-dihydro-precorrin 6 + NADP+ | cytosol | 1.3.1.54 | 1006003.3.peg.2426 | -
precorrin-6Y C5,15-methyltransferase (decarboxylating) | 2 S-Adenosyl-L-methionine + cobalt-dihydro-precorrin 6 => 2 S-Adenosyl-L-homocysteine + CO2 + cobalt-precorrin 8 + H+ | cytosol | 2.1.1.132 | 1006003.3.peg.2422 | -
precorrin-8X methylmutase | cobalt-precorrin 8 <=> Cobyrinate | cytosol | 5.4.1.2 | 1006003.3.peg.2419 | -
Cob(II)yrinate a,c-diamide synthase (glutamine-hydrolysing) | 2 ATP + Cobyrinate + 2 L-glutamine + H2O => 2 ADP + Cob(II)yrinate a,c diamide + 2 L-glutamate + H+ + Diphosphate | cytosol | 6.3.1.- | 1006003.3.peg.2417 | -
cob(II)yrinic acid a,c-diamide reductase | 2 Cob(II)yrinate a,c diamide + NADH => 2 Cob(I)yrinate a,c diamide + H+ + NAD+ | cytosol | 1.16.8.1 | 1006003.3.peg.21 or 1006003.3.peg.2402 or 1006003.3.peg.3637 or 1006003.3.peg.4208 | -
cob(I)yrinic acid a,c-diamide adenosyltransferase | ATP + Cob(I)yrinate a,c diamide + H+ => Adenosyl cobyrinate diamide + triphosphate(5-) | cytosol | 2.5.1.17 | 1006003.3.peg.21 or 1006003.3.peg.2402 or 1006003.3.peg.3637 or 1006003.3.peg.4208 | -
adenosylcobyric acid synthase (glutamine-hydrolysing) | Adenosyl cobyrinate diamide + 4 ATP + 4 L-glutamine + 4 H2O => adenosyl-cobyric acid + 4 ADP + 4 L-glutamate + 4 H+ + 4 phosphate | cytosol | 6.3.5.10 | 1006003.3.peg.2433 | -
adenosylcobinamide-phosphate synthase | adenosyl-cobyric acid + 1-Aminopropan-2-ol + ATP => Adenosyl cobinamide + ADP + H+ + phosphate | cytosol | 6.3.1.10 | g.23271.CDS.2469 | -
adenosylcobinamide-phosphate synthase | adenosyl-cobyric acid + D-1-Aminopropan-2-ol O-phosphate + ATP => Adenosyl cobinamide phosphate + ADP + H+ + phosphate | cytosol | 6.3.1.10 | 1006003.3.peg.2418 | -
sirohydrochlorin dehydrogenase (NAD) | dihydrosirohydrochlorin + NAD+ => H+ + NADH + sirohydrochlorin | cytosol | 1.3.1.76, 2.1.1.107 | - | -
sirohydrochlorin cobaltochelatase, irreversible | Co2+ + sirohydrochlorin => cobalt-precorrin 2 + H+ | cytosol | 4.99.1.3 | g.23271.CDS.2207 | -
sirohydrochlorin ferrochelatase | Fe2+ + sirohydrochlorin => 3 H+ + Siroheme | cytosol | 2.1.1.107, 1.3.1.76, 4.99.1.4 | g.23271.CDS.1984 | -
precorrin-4 C11-methyltransferase | S-Adenosyl-L-methionine + Precorrin 4 => S-Adenosyl-L-homocysteine + H+ + Precorrin 5 | cytosol | 2.1.1.133 | g.23271.CDS.2851 | -
precorrin-6A reductase | H+ + NADPH + Precorrin 6A => NADP+ + Precorrin 6B | cytosol | 1.3.1.54 | g.23271.CDS.2454 | -
precorrin-6Y C5,15-methyltransferase (decarboxylating) | 2 S-Adenosyl-L-methionine + Precorrin 6B => 2 S-Adenosyl-L-homocysteine + CO2 + 2 H+ + Precorrin 8 | cytosol | 2.1.1.132 | ((g.23271.CDS.2005)) or ((g.23271.CDS.2134)) | -
precorrin-8X methylmutase | H+ + Precorrin 8 => Hydrogenobyrinate | cytosol | 5.4.1.2 | ((g.23271.CDS.2341)) or ((g.23271.CDS.298)) | -
Hydrogenobyrinate  <=> Hydrogenobyrinate a,c diamide | 2 ATP + 2 L-glutamine + H2O + Hydrogenobyrinate => 2 ADP + 2 L-glutamate + H+ + Hydrogenobyrinate a,c diamide + Diphosphate | cytosol | 6.3.5.9, 6.3.5.11 | g.23271.CDS.2907 | -
alpha-ribazole 5-phosphate phosphatase | N1-(5-Phospho-alpha-D-ribosyl)-5,6-dimethylbenzimidazole + H2O => phosphate + N1-(alpha-D-ribosyl)-5,6-dimethylbenzimidazole | cytosol | 3.1.3.- | g.23271.CDS.2 | -
threonine-phosphate decarboxylase | H+ + L-Threonine O-3-phosphate => D-1-Aminopropan-2-ol O-phosphate + CO2 | cytosol | 4.1.1.81 | g.23271.CDS.865 | -